pl1_transposed_filled_constrained (YahyaFarooqi/AntiGEM): Exchange and demand reactions
Organism: Bacillus subtilis subsp. subtilis str. 168
17 reactions.

Boundary reactions, extracellular space, leaves the system: Acetate; Glycolate.
Boundary reactions, extracellular space, both ways: Iron (Fe3+); D-Glucose; L-Glutamate; Calcium; Citrate; Sulfate; CO2; L-Tryptophan; H2O; H+; Potassium; Magnesium; Ammonium; Phosphate.
Boundary reactions, extracellular space, enters the system: O2.